One subsystem of SRR9220605.asm1 (Gibbons-Lab/2021_microbiome_course_data), a genome-scale metabolic model of an organism or community that the file does not name: 16 reactions and 18 genes.
The model file names no subsystems; reactions are grouped by the subsystem or pathway that their identifiers have in BiGG, VMH, KEGG or MetaCyc, so a group may be only a fragment of its pathway.

- N-Acetyl-D-mannosamine + H2O + Phosphoenolpyruvate <-> N-Acetylneuraminate + Phosphate in the cytosol. N-Acetylneuraminate pyruvate-lyase (EC 2.5.1.56), no gene assigned.
- 2 Undecaprenyl-diphospho-N-acetylmuramoyl-(N-acetylglucosamine)-L-ala-D-glu-meso-2,6-diaminopimeloyl-D-ala-D-ala [cytosol] -> 2 H+ [cytosol] + Two linked disacharide pentapeptide murein units (uncrosslinked, middle of chain) [periplasm] + 2 Undecaprenyl diphosphate [cytosol]. Murein polymerizing transglycosylase, encoded by k141_211_52 or k141_330_49 or k141_63_115 or k141_63_50 or (k141_211_52 and k141_53_565) or (k141_330_49 and k141_53_565) or (k141_53_565 and k141_63_50) or (k141_211_52 and k141_53_565 and k141_63_110) or (k141_260_106 and k141_53_565 and k141_63_110) or (k141_330_49 and k141_53_565 and k141_63_110) or (k141_53_565 and k141_63_110 and k141_63_50).
- Two linked disacharide pentapeptide murein units (uncrosslinked, middle of chain) -> D-Alanine + Two disacharide linked murein units, pentapeptide crosslinked tetrapeptide (A2pm->D-ala) (middle of chain) in the periplasm. Murein crosslinking transpeptidase 1A:(A2pm->D-ala) (periplasm), encoded by k141_211_52 or k141_390_34 or k141_63_115 or k141_63_50 or (k141_211_52 and k141_390_34 and k141_63_115) or (k141_390_34 and k141_63_115 and k141_63_50).
- H2O + Two disacharide linked murein units, pentapeptide crosslinked tetrapeptide (A2pm->D-ala) (middle of chain) -> D-Alanine + Two disacharide linked murein units, tetrapeptide corsslinked tetrapeptide (A2pm->D-ala) (middle of chain) in the periplasm. Murein D,D-carboxypeptidase (murein5px4p) (periplasm) (EC 3.4.16.4), encoded by k141_260_79 or k141_325_56 or k141_371_62 or k141_390_37 or k141_53_421.
- H2O + Two disacharide linked murein units, pentapeptide crosslinked tetrapeptide (A2pm->D-ala) (middle of chain) -> D-Alanyl-D-alanine + Two disacharide linked murein units, tripeptide crosslinked tetrapeptide (A2pm->D-ala) (middle of chain) in the periplasm. Murein L,D-carboxypeptidase (murein5px4p) (periplasm) (EC 3.4.17.13), encoded by k141_371_41 or k141_388_61 or k141_53_435 or k141_53_610 or k141_53_814.
- Two linked disacharide pentapeptide murein units (uncrosslinked, middle of chain) -> D-Alanyl-D-alanine + Two disacharide linked murein units, pentapeptide corsslinked tripeptide (A2pm->A2pm) (middle of chain) in the periplasm. Murein crosslinking transpeptidase 1B:(A2pm->A2pm) (periplasm), encoded by k141_211_52 or k141_388_61 or k141_390_34 or k141_53_814 or k141_63_50.
- H2O + Two disacharide linked murein units, pentapeptide corsslinked tripeptide (A2pm->A2pm) (middle of chain) -> D-Alanyl-D-alanine + Two disacharide linked murein units, tripeptide crosslinked tripeptide (A2pm->A2pm) (middle of chain) in the periplasm. Murein L,D-carboxypeptidase (murein5px3p) (periplasm) (EC 3.4.17.13), encoded by k141_371_41 or k141_388_61 or k141_53_435 or k141_53_610 or k141_53_814.
- H2O + Two linked disacharide pentapeptide murein units (uncrosslinked, middle of chain) -> D-Alanine + Two linked disacharide pentapeptide and tetrapeptide murein units (uncrosslinked, middle of chain) in the periplasm. Murein D,D-carboxypeptidase (murein5p5p) (periplasm) (EC 3.4.16.4), encoded by k141_260_79 or k141_325_56 or k141_371_62 or k141_390_37 or k141_53_421.
- H2O + Two linked disacharide pentapeptide and tetrapeptide murein units (uncrosslinked, middle of chain) -> D-Alanine + Two linked disacharide tetrapeptide murein units (uncrosslinked, middle of chain) in the periplasm. Murein D,D-carboxypeptidase (murein5p4p) (periplasm) (EC 3.4.16.4), encoded by k141_260_79 or k141_325_56 or k141_371_62 or k141_390_37 or k141_53_421.
- H2O + Two linked disacharide tetrapeptide murein units (uncrosslinked, middle of chain) -> D-Alanine + Two linked disacharide tetrapeptide and tripeptide murein units (uncrosslinked, middle of chain) in the periplasm. Murein L,D-carboxypeptidase (murein4p4p) (periplasm) (EC 3.4.17.13), encoded by k141_371_41 or k141_388_61 or k141_53_435 or k141_53_610 or k141_53_814.
- H2O + Two linked disacharide tetrapeptide and tripeptide murein units (uncrosslinked, middle of chain) -> D-Alanine + Two linked disacharide tripeptide murein units (uncrosslinked, middle of chain) in the periplasm. Murein L,D-carboxypeptidase (murein4p3p) (periplasm) (EC 3.4.17.13), encoded by k141_371_41 or k141_388_61 or k141_53_435 or k141_53_610 or k141_53_814.
- H2O + Two linked disacharide pentapeptide murein units (uncrosslinked, middle of chain) -> D-Alanyl-D-alanine + Two linked disacharide pentapeptide and tripeptide murein units (uncrosslinked, middle of chain) in the periplasm. Murein L,D-carboxypeptidase (murein5p5p) (periplasm) (EC 3.4.17.13), encoded by k141_371_41 or k141_388_61 or k141_53_435 or k141_53_610 or k141_53_814.
- H2O + Two linked disacharide pentapeptide and tripeptide murein units (uncrosslinked, middle of chain) -> D-Alanine + Two linked disacharide tetrapeptide and tripeptide murein units (uncrosslinked, middle of chain) in the periplasm. Murein D,D-carboxypeptidase (murein5p3p) (periplasm) (EC 3.4.16.4), encoded by k141_260_79 or k141_325_56 or k141_371_62 or k141_390_37 or k141_53_421.
- Two linked disacharide pentapeptide murein units (uncrosslinked, middle of chain) [periplasm] + Undecaprenyl-diphospho-N-acetylmuramoyl-(N-acetylglucosamine)-L-ala-D-glu-meso-2,6-diaminopimeloyl-D-ala-D-ala [cytosol] -> H+ [cytosol] + Three linked disacharide pentapeptide murein units (uncrosslinked, middle of chain) [periplasm] + Undecaprenyl diphosphate [cytosol]. Murein polymerizing transglycosylase 2 (three linked units), encoded by k141_211_52 or k141_330_49 or k141_63_50 or (k141_211_52 and k141_53_565) or (k141_330_49 and k141_53_565) or (k141_53_565 and k141_63_50) or (k141_211_52 and k141_53_565 and k141_63_110) or (k141_260_106 and k141_53_565 and k141_63_110) or (k141_330_49 and k141_53_565 and k141_63_110) or (k141_53_565 and k141_63_110 and k141_63_50).
- Three linked disacharide pentapeptide murein units (uncrosslinked, middle of chain) -> 2 D-Alanine + Three disacharide linked murein units (pentapeptide crosslinked tetrapeptide (A2pm->D-ala) tetrapeptide corsslinked tetrapeptide (A2pm->D-ala)) (middle of chain) in the periplasm. Murein crosslinking transpeptidase 1A:(A2pm->D-ala) (periplasm), encoded by k141_211_52 or k141_390_34 or k141_63_115 or k141_63_50 or (k141_211_52 and k141_390_34 and k141_63_115) or (k141_390_34 and k141_63_115 and k141_63_50).
- H2O + Three disacharide linked murein units (pentapeptide crosslinked tetrapeptide (A2pm->D-ala) tetrapeptide corsslinked tetrapeptide (A2pm->D-ala)) (middle of chain) -> D-Alanine + Three disacharide linked murein units (tetrapeptide crosslinked tetrapeptide (A2pm->D-ala) & tetrapeptide corsslinked tetrapeptide (A2pm->D-ala)) (middle of chain) in the periplasm. Murein D,D-carboxypeptidase (murein5px4px4p) (periplasm) (EC 3.4.16.4), encoded by k141_260_79 or k141_325_56 or k141_371_62 or k141_390_37 or k141_53_421.

Genes: k141_211_52, k141_390_34, k141_63_115, k141_63_50, k141_388_61, k141_53_814, k141_260_79, k141_325_56, k141_371_62, k141_390_37, k141_53_421, k141_371_41, k141_53_435, k141_53_610, k141_330_49, k141_53_565, k141_63_110, k141_260_106

Subsystem: Murein Biosynthesis